PS_utrecht_gapfilled_RCH2-xylose (NJPBioInfoProjects/bf768_final_project_psimiae_database): D-Glutamine and D-glutamate metabolism
Organism: an organism or community that the file does not name
3 reactions.
The model file names no subsystems; reactions are grouped by the subsystem or pathway that their identifiers have in BiGG, VMH, KEGG or MetaCyc, so a group may be only a fragment of its pathway.

1. glutamate racemase, EC 5.1.1.3
   L-Glutamate → D-Glutamate  (cytosol)

2. UDP-N-acetylmuramoyl-L-alanine:D-glutamate ligase(ADP-forming), EC 6.3.2.9
   UDP-N-acetylmuramoyl-L-alanine + D-Glutamate + ATP → Phosphate + ADP + H+ + UDP-N-acetylmuramoyl-L-alanyl-D-glutamate  (cytosol)

3. UDP-N-acetylmuramate:L-alanine ligase (ADP-forming), EC 6.3.2.8
   ATP + L-Alanine + UDP-MurNAc → ADP + UDP-N-acetylmuramoyl-L-alanine + Phosphate + H+  (cytosol)